AGORA2 Escherichia coli HM27: Reactions with no subsystem
Organism: Escherichia coli HM27
34 reactions and 20 genes.

- ADP [cytosol] + 4 H+ [periplasm] + phosphate [cytosol] => ATP [cytosol] + H2O [cytosol] + 3 H+ [cytosol]. ATP synthase (four protons for one ATP), periplasmatic, no gene assigned.
- 2 H+ [cytosol] + 0.5 O2 [cytosol] + Ubiquinol-8 [cytosol] => H2O [cytosol] + 2 H+ [periplasm] + Ubiquinone-8 [cytosol]. cytochrome oxidase bd (ubiquinol-8: 2 protons), periplasmatic, no gene assigned.
- Formate [cytosol] + 3 H+ [cytosol] + Ubiquinone-8 [cytosol] => CO2 [cytosol] + 2 H+ [periplasm] + Ubiquinol-8 [cytosol]. formate dehydrogenase (quinone-8: 2 protons), periplasmatic, no gene assigned.
- Reduced FMN + Isethionic acid + O2 => FMN + glycolaldehyde + H2O + H+ + Sulfite in the cytosol. FMNH2-dependent monooxygenase (EC 1.14.14.5), encoded by WP_000055976.1 or HM27_RS23340.
- Reduced FMN + methanesulfonate + O2 => formaldehyde + FMN + H2O + H+ + Sulfite in the cytosol. FMNH2-dependent monooxygenase (methanesulfonate) (EC 1.14.14.34, 1.14.14.5, 1.14.14.), encoded by WP_000055976.1 or HM27_RS23340.
- ethanesulfonate + Reduced FMN + O2 => Acetaldehyde + FMN + H2O + H+ + Sulfite in the cytosol. FMNH2-dependent monooxygenase (ethanesulfonate), encoded by HM27_RS23340 or WP_000055976.1.
- butanesulfonate + Reduced FMN + O2 => Butanal + FMN + H2O + H+ + Sulfite in the cytosol. FMNH2-dependent monooxygenase (butanesulfonate) (EC 1.14.14.5), encoded by WP_000055976.1 or HM27_RS23340.
- Reduced FMN + hexanesulfonate + O2 => FMN + H2O + H+ + hexanal + Sulfite in the cytosol. FMN-dependent monooxygenase (hexanesulfonate), encoded by WP_000055976.1 or HM27_RS23340.
- Reduced FMN + O2 + sulfoacetate => FMN + glyoxylate + H2O + H+ + Sulfite in the cytosol. FMNH2-dependent monooxygenase (sulfoacetate), encoded by HM27_RS23340 or WP_000055976.1.
- 2 Fe2+ + H+ + NAD+ <=> 2 Fe3+ + NADH in the cytosol. Fe2 NAD oxidoreductase, encoded by HM27_RS07855.
- 0.0030965 10-Formyltetrahydrofolate + 0.0030965 2-Demethylmenaquinone 8 + 0.0030965 5-Methyltetrahydrofolate + 0.0030965 acyl carrier protein + 0.025011 Peptidoglycan polymer (n subunits) + 0.0030965 Adenosylcobalamin + 0.42793 L-alanine + 0.0030965 S-Adenosyl-L-methionine + 0.2467 L-arginine + 0.20083 L-asparagine + 0.20083 L-aspartate + 40.1102 ATP + 0.0030965 calcium(2+) + 0.0030965 Chloride + 0.010648 cardiolipin (tetraoctadecanoyl, n-C18:0) + 0.010648 cardiolipin (14-methyl-hexadecanoyl, anteiso-C17) + 0.010648 cardiolipin (15-methyl-hexadecanoyl, iso-C17) + 0.0030965 CoA + 0.0030965 Co2+ + 0.025011 core oligosaccharide lipid A + 0.084104 CTP + 0.0030965 Cu2+ + 0.076147 L-cysteine + 0.01586 dATP + 0.016181 dCTP + 0.016181 dGTP + DNA replication + 0.02504 dTDP-L-rhamnose + 0.01586 dTTP + 0.0030965 FAD + 0.0030965 Fe2+ + 0.0030965 Fe3+ + 0.21909 L-glutamine + 0.21909 L-glutamate + 0.50987 Glycine + 0.0030965 Reduced glutathione + 0.13541 GTP + 35.5403 H2O + 0.079264 L-histidine + 0.2418 L-isoleucine + 0.0030965 potassium + 0.02504 KDO(2)-lipid IV(A) with laurate + 0.37539 L-leucine + 0.28544 L-lysine + 0.1278 L-methionine + 0.0030965 magnesium + 0.0030965 Mn2+ + 0.0030965 Menaquinone 8 + 0.0030965 NAD+ + 0.0030965 NADP+ + 0.010648 phosphatidylethanolamine (dioctadecanoyl, n-C18:0) + 0.010648 Phosphatidylethanolamine (14-methyl-hexadecanoyl, anteiso-C17) + 0.010648 Phosphatidylethanolamine (15-methyl-hexadecanoyl, iso-C17) + 0.010648 Phosphatidylglycerol (dioctadecanoyl, n-C18:0) + 0.010648 Phosphatidylglycerol (14-methyl-hexadecanoyl, anteiso-C17) + 0.010648 Phosphatidylglycerol (15-methyl-hexadecanoyl, iso-C17) + 0.15452 L-phenylalanine + 0.0030965 Protoheme + 0.18435 L-proline + Protein biosynthesis + 0.0030965 Putrescine + 0.0030965 Pyridoxal 5-phosphate + 0.0030965 Ubiquinone-8 + 0.0030965 Riboflavin + RNA transcription + 0.17946 L-serine + 0.0030965 Siroheme + 0.0030965 sulfate + 0.0030965 Spermidine + 0.0030965 5,6,7,8-Tetrahydrofolate + 0.0030965 Thiamine diphosphate + 0.21107 L-threonine + 0.047202 L-tryptophan + 0.12068 L-tyrosine + 0.025011 Undecaprenyl diphosphate + 0.090832 UTP + 0.35223 L-valine + 0.0030965 Zinc => 0.025011 Peptidoglycan polymer (n-1 subunits) + 40 ADP + 0.0030965 apoprotein + Produced biomass + 0.0030965 Cobinamide + 0.0030965 5,6-Dimethylbenzimidazole + 40 H+ + 39.9969 phosphate + 0.4846 Diphosphate in the cytosol. bio1, no gene assigned.
- H+ + NADH + Riboflavin => NAD+ + Reduced riboflavin in the cytosol. flavin reductase (NAD) (EC 1.5.1.36, 1.5.1.41), encoded by HM27_RS17505.
- Reduced ferredoxin + NADP+ => Oxidized ferredoxin + H+ + NADPH in the cytosol. frdo (EC 1.18.1.2), encoded by HM27_RS00265 or WP_000796343.1.
- Reduced ferredoxin => Oxidized ferredoxin + Hydrogen in the cytosol. hydrogen:ferredoxin oxidoreductase (EC 1.12.7.2), no gene assigned.
- Hydrogen [cytosol] + 2 H+ [cytosol] + Ubiquinone-8 [cytosol] => 2 H+ [periplasm] + Ubiquinol-8 [cytosol]. hydrogenase (ubiquinone-8: 2 protons), periplasmatic, no gene assigned.
- Hydrogen [cytosol] + 2 H+ [cytosol] + Menaquinone 8 [cytosol] => 2 H+ [periplasm] + Menaquinol 8 [cytosol]. Hydrogenase (menaquinone8: 2 protons), periplasmatic, no gene assigned.
- 2 H+ [cytosol] + Menaquinol 8 [cytosol] + 0.5 O2 [cytosol] => H2O [cytosol] + 2 H+ [periplasm] + Menaquinone 8 [cytosol]. cytochrome oxidase bd (menaquinol-8: 2 protons), periplasmatic, no gene assigned.
- H+ + Menaquinone 8 + NADH => Menaquinol 8 + NAD+ in the cytosol. NADH dehydrogenase (menaquinone-8 & 0 protons) (EC 1.6.5.3), encoded by HM27_RS09725 or WP_019841468.1.
- Dimethyl sulfoxide + Menaquinol 8 => Dimethyl sulfide + H2O + Menaquinone 8 in the cytosol. Dimethyl sulfoxide reductase (Menaquinol 8) (EC 1.8.5.3), encoded by HM27_RS12305 and HM27_RS12300 and HM27_RS12310.
- 2 H+ [cytosol] + Menaquinol 8 [cytosol] + Nitrate [cytosol] => H2O [cytosol] + 2 H+ [periplasm] + Menaquinone 8 [cytosol] + Nitrite [cytosol]. Nitrate reductase (Menaquinol-8), periplasmatic, no gene assigned.
- 5 H+ + 3 NADH + Nitrite => 2 H2O + 3 NAD+ + Ammonium in the cytosol. nitrite Reductase (NADH) (EC 1.7.1.15), encoded by HM27_RS09980 and unknown gene and HM27_RS09985.
- 5 H+ + 3 NADPH + Nitrite => 2 H2O + 3 NADP+ + Ammonium in the cytosol. Nitrite reductase (NADP) (EC 1.7.1.4), encoded by HM27_RS09985 or HM27_RS09980.
- 6 Ferricytochrome c + 2 H2O + Ammonium <=> 6 Ferrocytochrome C + 8 H+ + Nitrite in the cytosol. Cytochrome c nitrite reductase (EC 1.7.2.2), encoded by HM27_RS23165 or HM27_RS27795.
- H+ + Menaquinol 8 + Trimethylamine N-oxide => H2O + Menaquinone 8 + trimethylamine in the cytosol. Trimethylamine N-oxide reductase (menaquinol 8) (EC 1.6.6.9), encoded by HM27_RS12310 and HM27_RS12305 and HM27_RS12300.
- H+ [periplasm] + Menaquinol 8 [cytosol] + Trimethylamine N-oxide [periplasm] => H2O [periplasm] + Menaquinone 8 [cytosol] + trimethylamine [periplasm]. Trimethylamine N-oxide reductase menaquinol 8 (extracellular) irreversible, periplasmatic, no gene assigned.
- 2-Demethylmenaquinol 8 [cytosol] + H+ [periplasm] + Trimethylamine N-oxide [periplasm] <=> 2-Demethylmenaquinone 8 [cytosol] + H2O [periplasm] + trimethylamine [periplasm]. Trimethylamine N-oxide reductase demethylmenaquinol 8 (extracellular), periplasmatic, no gene assigned.
- 2-Demethylmenaquinone 8 + Hydrogen => 2-Demethylmenaquinol 8 in the cytosol. Hydrogenase (Demethylmenaquinone-8: 2 protons) (EC 1.12.99.6), encoded by (HM27_RS05350 or HM27_RS21290) and (HM27_RS21305 or HM27_RS05355).
- 2-Demethylmenaquinol 8 + Dimethyl sulfoxide => 2-Demethylmenaquinone 8 + Dimethyl sulfide + H2O in the cytosol. Dimethyl sulfoxide reductase (Demethylmenaquinol 8) (EC 1.8.5.3), encoded by HM27_RS12310 and HM27_RS12300 and HM27_RS12305.
- 2-Demethylmenaquinone 8 + H+ + NADH => 2-Demethylmenaquinol 8 + NAD+ in the cytosol. NADH dehydrogenase (demethylmenaquinone-8 & 0 protons) (EC 1.6.5.3), encoded by WP_019841468.1 or HM27_RS09725.
- 2-Demethylmenaquinol 8 + H+ + Trimethylamine N-oxide => 2-Demethylmenaquinone 8 + H2O + trimethylamine in the cytosol. Trimethylamine N-oxide reductase (demethylmenaquinol 8) (EC 1.6.6.9), encoded by HM27_RS12300 and HM27_RS12305 and HM27_RS12310.
- H+ + NADH + Ubiquinone-8 => NAD+ + Ubiquinol-8 in the cytosol. NADH dehydrogenase (ubiquinone-8 ) (EC 1.6.5.3), encoded by HM27_RS09725 or WP_019841468.1.
- 4.5 H+ [cytosol] + NADH [cytosol] + Ubiquinone-8 [cytosol] => 3.5 H+ [periplasm] + NAD+ [cytosol] + Ubiquinol-8 [cytosol]. NADH dehydrogenase (ubiquinone-8 & 3.5 protons), periplasmatic, no gene assigned.
- 2 H+ [cytosol] + Nitrate [cytosol] + Ubiquinol-8 [cytosol] => H2O [cytosol] + 2 H+ [periplasm] + Nitrite [cytosol] + Ubiquinone-8 [cytosol]. Nitrate reductase (Ubiquinol-8), periplasmatic, no gene assigned.
- Glycerol 3-phosphate + Chinone <=> Dihydroxyacetone phosphate + Hydroquinone in the cytosol. sn-glycerol 3-phosphate:quinone oxidoreductase, encoded by WP_000448159.1.

Genes: HM27_RS12305, HM27_RS12300, HM27_RS12310, WP_000055976.1, HM27_RS23340, HM27_RS07855, HM27_RS17505, HM27_RS00265, WP_000796343.1, HM27_RS05350, HM27_RS21290, HM27_RS21305, HM27_RS05355, HM27_RS09725, WP_019841468.1, HM27_RS09980, HM27_RS09985, HM27_RS23165, HM27_RS27795, WP_000448159.1